# Cardiolipin Biosynthesis CL(18:0/22:5(4Z,7Z,10Z,13Z,16Z)/22:5(4Z,7Z,10Z,13Z,16Z)/20:4(5Z,8Z,11Z,14Z)) (SMP0028314, PW029191)

Organism: Homo sapiens
Category: Metabolic

## Description
Cardiolipin (CL) is an important component of the inner mitochondrial membrane where it constitutes about 20% of the total lipid composition. It is essential for the optimal function of numerous enzymes that are involved in mitochondrial energy metabolism. (Wikipedia) Cardiolipin biosynthesis occurs mainly in the mitochondria, but there also exists an alternative synthesis route for CDP-diacylglycerol that takes place in the endoplasmic reticulum. This second route may supplement this pathway. All membrane-localized enzymes are coloured dark green in the image. First, dihydroxyacetone phosphate (or glycerone phosphate) from glycolysis is used by the cytosolic enzyme glycerol-3-phosphate dehydrogenase [NAD(+)] to synthesize sn-glycerol 3-phosphate. Second, the mitochondrial outer membrane enzyme glycerol-3-phosphate acyltransferase esterifies an acyl-group to the sn-1 position of sn-glycerol 3-phosphate to form 1-acyl-sn-glycerol 3-phosphate (lysophosphatidic acid or LPA). Third, the enzyme 1-acyl-sn-glycerol-3-phosphate acyltransferase converts LPA into phosphatidic acid (PA or 1,2-diacyl-sn-glycerol 3-phosphate) by esterifying an acyl-group to the sn-2 position of the glycerol backbone. PA is then transferred to the inner mitochondrial membrane to continue cardiolipin synthesis. Fourth, magnesium-dependent phosphatidate cytidylyltransferase catalyzes the conversion of PA into CDP-diacylglycerol. Fifth, CDP-diacylglycerol--glycerol-3-phosphate 3-phosphatidyltransferase synthesizes phosphatidylglycerophosphate (PGP). Sixth, phosphatidylglycerophosphatase and protein-tyrosine phosphatase dephosphorylates PGP to form phosphatidylglycerol (PG). Last, cardiolipin synthase catalyzes the synthesis of cardiolipin by transferring a phosphatidyl group from a second CDP-diacylglycerol to PG. It requires a divalent metal cation cofactor.

## Steps
1. NADH + Dihydroxyacetone phosphate + Hydrogen Ion => NAD + Glycerol 3-phosphate; catalyst: Glycerol-3-phosphate dehydrogenase [NAD(+)], cytoplasmic (GPD1)
2. Stearoyl-CoA + Glycerol 3-phosphate => Coenzyme A + LPA(18:0/0:0); catalyst: Glycerol-3-phosphate acyltransferase 1, mitochondrial (GPAM)
3. Osbondoyl-CoA + LPA(18:0/0:0) => Coenzyme A + PA(18:0/22:5(4Z,7Z,10Z,13Z,16Z)); catalyst: 1-acyl-sn-glycerol-3-phosphate acyltransferase epsilon (AGPAT5)
4. Cytidine triphosphate + PA(18:0/22:5(4Z,7Z,10Z,13Z,16Z)) => CDP-DG(18:0/22:5(4Z,7Z,10Z,13Z,16Z)) + Pyrophosphate; catalyst: Phosphatidate cytidylyltransferase 2 (CDS2); EC 2.7.7.41
5. CDP-DG(18:0/22:5(4Z,7Z,10Z,13Z,16Z)) + Glycerol 3-phosphate => Cytidine monophosphate + PGP(18:0/22:5(4Z,7Z,10Z,13Z,16Z)); catalyst: CDP-diacylglycerol--glycerol-3-phosphate 3-phosphatidyltransferase, mitochondrial (PGS1); EC 2.7.8.5
6. Water + PGP(18:0/22:5(4Z,7Z,10Z,13Z,16Z)) => PG(18:0/22:5(4Z,7Z,10Z,13Z,16Z)) + Phosphate; catalyst: Phosphatidylglycerophosphatase and protein-tyrosine phosphatase 1 (PTPMT1)
7. CDP-DG(22:5(4Z,7Z,10Z,13Z,16Z)/20:4(5Z,8Z,11Z,14Z)) + PG(18:0/22:5(4Z,7Z,10Z,13Z,16Z)) => Cytidine monophosphate + CL(18:0/22:5(4Z,7Z,10Z,13Z,16Z)/22:5(4Z,7Z,10Z,13Z,16Z)/20:4(5Z,8Z,11Z,14Z)); catalyst: Cardiolipin synthase (CRLS1)

## Linked pathways
Glycolysis via Dihydroxyacetone phosphate

## Proteins
Phosphatidate cytidylyltransferase 2 (CDS2, O95674); Cardiolipin synthase (CRLS1, Q9UJA2); CDP-diacylglycerol--glycerol-3-phosphate 3-phosphatidyltransferase, mitochondrial (PGS1, Q32NB8); Glycerol-3-phosphate acyltransferase 1, mitochondrial (GPAM, Q9HCL2); Glycerol-3-phosphate dehydrogenase [NAD(+)], cytoplasmic (GPD1, P21695); Phosphatidylglycerophosphatase and protein-tyrosine phosphatase 1 (PTPMT1, Q8WUK0); 1-acyl-sn-glycerol-3-phosphate acyltransferase epsilon (AGPAT5, Q9NUQ2)

## Metabolites
CDP-DG(18:0/22:5(4Z,7Z,10Z,13Z,16Z)); CDP-DG(22:5(4Z,7Z,10Z,13Z,16Z)/20:4(5Z,8Z,11Z,14Z)); CL(18:0/22:5(4Z,7Z,10Z,13Z,16Z)/22:5(4Z,7Z,10Z,13Z,16Z)/20:4(5Z,8Z,11Z,14Z)); Coenzyme A; Cytidine monophosphate; Cytidine triphosphate; Dihydroxyacetone phosphate; Glycerol 3-phosphate; Hydrogen Ion; LPA(18:0/0:0); NAD; NADH; Osbondoyl-CoA; PA(18:0/22:5(4Z,7Z,10Z,13Z,16Z)); PG(18:0/22:5(4Z,7Z,10Z,13Z,16Z)); PGP(18:0/22:5(4Z,7Z,10Z,13Z,16Z)); Phosphate; Pyrophosphate; Stearoyl-CoA; Water

## References
PMID 16678169, PMID 21173190, PMID 22409430, PMID 18238778, PMID 16460752, PMID 24549054, PMID 7772607, PMID 14702039, PMID 17974005